One subsystem of 1235829.3 (emmamglass/PATHGENN), a genome-scale metabolic model of Streptococcus pyogenes A20: 9 reactions and 16 genes.
The model file names no subsystems; reactions are grouped by the subsystem or pathway that their identifiers have in BiGG, VMH, KEGG or MetaCyc, so a group may be only a fragment of its pathway.
Identifiers like sacz:AOT14_00350 are KEGG genes, often of other species, which seem to stand in for this genome's matching genes.

1. D-Allose-6-Phosphate Aldose-Ketose-Isomerase, EC 5.3.1.-
   D-Allose 6-phosphate <=> Allulose 6-phosphate  (cytosol)
   Genes: sacz:AOT14_00350

2. Protein-N(pai)-phosphohistidine:sugar N(pai)-phosphotransferase, EC 2.7.1.69
   beta-D-Mannose + Protein N-pros-phosphohistidine <=> D-mannose-6-phosphate + Protein histidine  (cytosol)
   Genes: ctyk:CTK_C03120 or spy:SPy_1060 or spy:SPy_1740 or spz:M5005_Spy0782 or spz:M5005_Spy1479 or spy:SPy_1057 or spy:SPy_1739

3. D-mannose-6-phosphate aldose-ketose-isomerase, EC 5.3.1.8
   D-mannose-6-phosphate <=> 6-O-phosphonato-beta-D-fructofuranose  (cytosol)
   Genes: spy:SPy_1810

4. ATP:D-fructose 6-phosphotransferase, EC 2.7.1.1, 2.7.1.4
   D-Fructose + ATP <=> ADP + H+ + 6-O-phosphonato-beta-D-fructofuranose  (cytosol)
   Genes: spy:SPy_1811

5. D-Mannose 6-phosphate 1,6-phosphomutase, EC 5.4.2.8
   D-Mannose1-phosphate <=> D-mannose-6-phosphate  (cytosol)
   Genes: spy:SPy_1503

6. Protein-N(pai)-phosphohistidine:sugar N(pai)-phosphotransferase, EC 2.7.1.69
   D-Mannitol + Protein N-pros-phosphohistidine <=> 1-O-phosphonato-D-mannitol + Protein histidine  (cytosol)
   Genes: dat:HRM2_08670

7. Protein-N(pai)-phosphohistidine:sugar N(pai)-phosphotransferase, EC 2.7.1.69
   D-Fructose + Protein N-pros-phosphohistidine <=> D-fructose-1-phosphate + Protein histidine  (cytosol)
   Genes: spy:SPy_0855 or paet:NCTC13378_01994

8. D-Fructose 1-phosphate D-glyceraldehyde-3-phosphate-lyase, EC 4.1.2.13
   D-fructose-1-phosphate <=> D-Glyceraldehyde + Glycerone-phosphate  (cytosol)
   Genes: spy:SPy_1889

9. Fructose-1-Phosphate Kinase, EC 2.7.1.56
   ATP + D-fructose-1-phosphate <=> ADP + H+ + D-fructose-1,6-bisphosphate  (cytosol)
   Genes: spy:SPy_0854

Subsystem: Fructose and mannose metabolism